Ubiquinone and other terpenoid-quinone biosynthesis - Pseudonocardia sp. EC080610-09
KEGG pathway pseq00130
Organism: Pseudonocardia sp. EC080610-09 (Prokaryotes > Bacteria > Actinomycetota > Pseudonocardia)
Derived from the reference map by orthology, which does not show that the pathway is active here.
Class: Metabolism > Metabolism of cofactors and vitamins

[Menaquinone biosynthesis, chorismate (+ polyprenyl-PP) => menaquinol (module M00116, partly present)]
1. Chorismate <=> Isochorismate (R01717, EC 5.4.4.2). Catalysed by isochorismate synthase: AD006_08095; menaquinone-specific isochorismate synthase: AD006_08865.
2. Isochorismate => 2-Succinyl-5-enolpyruvyl-6-hydroxy-3-cyclohexene-1-carboxylate. Isochorismate + 2-Oxoglutarate <=> 2-Succinyl-5-enolpyruvyl-6-hydroxy-3-cyclohexene-1-carboxylate + CO2 (R08165, EC 2.2.1.9). Catalysed by 2-succinyl-5-enolpyruvyl-6-hydroxy-3-cyclohexene-1-carboxylate synthase: AD006_08860.
3. 2-Succinyl-5-enolpyruvyl-6-hydroxy-3-cyclohexene-1-carboxylate => (1R,6R)-6-Hydroxy-2-succinylcyclohexa-2,4-diene-1-carboxylate. Reaction R08166. No gene is listed for this step.
4. (1R,6R)-6-Hydroxy-2-succinylcyclohexa-2,4-diene-1-carboxylate => 2-Succinylbenzoate. 2-Succinylbenzoate + H2O <=> (1R,6R)-6-Hydroxy-2-succinylcyclohexa-2,4-diene-1-carboxylate (R04031, EC 4.2.1.113). Catalysed by o-succinylbenzoate synthase: AD006_26825.
5. 2-Succinylbenzoate => 2-Succinylbenzoyl-CoA. ATP + 2-Succinylbenzoate + CoA <=> AMP + Diphosphate + 2-Succinylbenzoyl-CoA (R04030, EC 6.2.1.26). Catalysed by o-succinylbenzoate---CoA ligase: AD006_08795.
6. 2-Succinylbenzoyl-CoA <=> 1,4-Dihydroxy-2-naphthoyl-CoA. 2-Succinylbenzoyl-CoA <=> 1,4-Dihydroxy-2-naphthoyl-CoA + H2O (R07263, EC 4.1.3.36). Catalysed by naphthoate synthase: AD006_08805.
7. 1,4-Dihydroxy-2-naphthoyl-CoA => 1,4-Dihydroxy-2-naphthoate. Reaction R07262. No gene is listed for this step.
8. 1,4-Dihydroxy-2-naphthoate + all-trans-Polyprenyl diphosphate => Demethylmenaquinol. all-trans-Polyprenyl diphosphate + 1,4-Dihydroxy-2-naphthoate <=> Demethylmenaquinol + Diphosphate + CO2 (R10757, EC 2.5.1.74). Catalysed by 1,4-dihydroxy-2-naphthoate polyprenyltransferase: AD006_08785.
9. Demethylmenaquinol => Menaquinol. Demethylmenaquinol + S-Adenosyl-L-methionine <=> Menaquinol + S-Adenosyl-L-homocysteine (R09736, EC 2.1.1.163). Catalysed by demethylmenaquinone methyltransferase / 2-methoxy-6-polyprenyl-1,4-benzoquinol methylase: AD006_08890.

[Further reactions]
  2-Methoxy-6-all-trans-polyprenyl-1,4-benzoquinol => 5-Methoxy-2-methyl-3-(all-trans-polyprenyl)benzene-1,4-diol. S-Adenosyl-L-methionine + 2-Methoxy-6-all-trans-polyprenyl-1,4-benzoquinol <=> S-Adenosyl-L-homocysteine + 5-Methoxy-2-methyl-3-(all-trans-polyprenyl)benzene-1,4-diol (R09737, EC 2.1.1.201). Catalysed by demethylmenaquinone methyltransferase / 2-methoxy-6-polyprenyl-1,4-benzoquinol methylase: AD006_08890.
  Phylloquinone => Phylloquinol. Phylloquinone + NADH + H+ <=> Phylloquinol + NAD+ (R03816, EC 1.6.5.2). Catalysed by NAD(P)H dehydrogenase (quinone): AD006_02465, AD006_18575.
  Menaquinone => Menaquinol. Menaquinone + H+ + NADH <=> Menaquinol + NAD+ (R02964, EC 1.6.5.2). Catalysed by NAD(P)H dehydrogenase (quinone): AD006_02465, AD006_18575.
  3-(4-Hydroxyphenyl)pyruvate => Homogentisate. 3-(4-Hydroxyphenyl)pyruvate + Oxygen <=> Homogentisate + CO2 (R02521, EC 1.13.11.27). Catalysed by 4-hydroxyphenylpyruvate dioxygenase: AD006_07595.
  2-Polyprenyl-6-methoxy-1,4-benzoquinone + S-Adenosyl-L-methionine <=> 2-Polyprenyl-3-methyl-6-methoxy-1,4-benzoquinone + S-Adenosyl-L-homocysteine (R08774). Catalysed by demethylmenaquinone methyltransferase / 2-methoxy-6-polyprenyl-1,4-benzoquinol methylase: AD006_08890.
